KERATAN SULFATE SYNTHESIS in an organism or community that the file does not name
Subsystem of reduced_model_S39 (LewisLabUCSD/iCHO3K), a genome-scale metabolic model of an organism or community that the file does not name. It holds 22 reactions and 22 genes.

1. beta-N-acetylglucosaminylglycopeptide beta-1,4-galactosyltransferase, Golgi (G14T18g)
   2 udpgalactose + core4 g => 2 H+ + 2 udp c9h11n2o12p2 + keratan sulfate ii biosynthesis, precursor 1  (Golgi apparatus)
   Genes: B4galt5 or B4galt1 or B4galt3 or B4galt2 or B4galt4

2. beta-galactoside alpha-2,3-sialyltransferase (S23T4g)
   cmp-n-acetylneuraminate + keratan sulfate ii biosynthesis, precursor 1 => H+ + cmp c9h12n3o8p + keratan sulfate ii boisynthesis, precursor 2  (Golgi apparatus)
   Genes: St3gal4 or LOC100754088 or St3gal2 or LOC113830741

3. N-acetyllactosaminide beta-1,3-N-acetylglucosaminyltransferase, Golgi apparatus (AG13T16g)
   udp-n-acetyl-d-glucosamine + keratan sulfate ii boisynthesis, precursor 2 => H+ + udp c9h11n2o12p2 + keratan sulfate ii biosynthesis, precursor 3  (Golgi apparatus)
   Genes: B3gnt2 or B3gnt4 or B4gat1 or B3gnt7 or B3gntl1 or B3gnt3 or B3gnt8 or B3gnt9

4. beta-N-acetylglucosaminylglycopeptide beta-1,4-galactosyltransferase, Golgi (G14T19g)
   udpgalactose + keratan sulfate ii biosynthesis, precursor 3 => H+ + udp c9h11n2o12p2 + keratan sulfate ii biosynthesis, precursor 4  (Golgi apparatus)
   Genes: B4galt5 or B4galt1 or B4galt3 or B4galt2 or B4galt4

5. N-acetyllactosaminide beta-1,3-N-acetylglucosaminyltransferase, Golgi apparatus (AG13T17g)
   udp-n-acetyl-d-glucosamine + keratan sulfate ii biosynthesis, precursor 4 => H+ + udp c9h11n2o12p2 + keratan sulfate ii biosynthesis, precursor 5  (Golgi apparatus)
   Genes: B3gnt2 or B3gnt4 or B4gat1 or B3gnt7 or B3gntl1 or B3gnt3 or B3gnt8 or B3gnt9

6. galactose/N-acetylglucosamine 6-O-sulfotransferase, Golgi apparatus (S6T16g)
   keratan sulfate ii biosynthesis, precursor 5 + 3'-phosphoadenosine 5'-phosphosulfate; (2r,3s,4r,5r)-5-(6-amino-9h-purin-9-yl)-4-hydroxy-2-({[(sulfonatooxy)phosphinato]oxy}methyl)oxolan-3-yl phosphate => H+ + keratan sulfate ii biosynthesis, precursor 6 + adenosine 3',5'-bismonophosphate  (Golgi apparatus)
   Genes: Chst2 or Chst4 or Chst6

7. beta-N-acetylglucosaminylglycopeptide beta-1,4-galactosyltransferase, Golgi (G14T20g)
   udpgalactose + keratan sulfate ii biosynthesis, precursor 6 => H+ + udp c9h11n2o12p2 + keratan sulfate ii biosynthesis, precursor 7  (Golgi apparatus)
   Genes: B4galt5 or B4galt1 or B4galt3 or B4galt2 or B4galt4

8. N-acetyllactosaminide beta-1,3-N-acetylglucosaminyltransferase, Golgi apparatus (AG13T18g)
   udp-n-acetyl-d-glucosamine + keratan sulfate ii biosynthesis, precursor 7 => H+ + udp c9h11n2o12p2 + keratan sulfate ii biosynthesis, precursor 8  (Golgi apparatus)
   Genes: B3gnt2 or B3gnt4 or B4gat1 or B3gnt7 or B3gntl1 or B3gnt3 or B3gnt8 or B3gnt9

9. galactose/N-acetylglucosamine 6-O-sulfotransferase, Golgi apparatus (S6T17g)
   keratan sulfate ii biosynthesis, precursor 8 + 3'-phosphoadenosine 5'-phosphosulfate; (2r,3s,4r,5r)-5-(6-amino-9h-purin-9-yl)-4-hydroxy-2-({[(sulfonatooxy)phosphinato]oxy}methyl)oxolan-3-yl phosphate => H+ + keratan sulfate ii biosynthesis, precursor 9 + adenosine 3',5'-bismonophosphate  (Golgi apparatus)
   Genes: Chst2 or Chst4 or Chst6

10. beta-N-acetylglucosaminylglycopeptide beta-1,4-galactosyltransferase, Golgi (G14T21g)
   udpgalactose + keratan sulfate ii biosynthesis, precursor 9 => H+ + udp c9h11n2o12p2 + keratan sulfate ii biosynthesis, precursor 10  (Golgi apparatus)
   Genes: B4galt5 or B4galt1 or B4galt3 or B4galt2 or B4galt4

11. galactose/N-acetylglucosamine 6-O-sulfotransferase, Golgi apparatus (S6T18g)
   keratan sulfate ii biosynthesis, precursor 10 + 3'-phosphoadenosine 5'-phosphosulfate; (2r,3s,4r,5r)-5-(6-amino-9h-purin-9-yl)-4-hydroxy-2-({[(sulfonatooxy)phosphinato]oxy}methyl)oxolan-3-yl phosphate => H+ + adenosine 3',5'-bismonophosphate + keratan sulfate ii (core 4-linked)  (Golgi apparatus)
   Genes: Chst1 or Chst3

12. beta-galactoside alpha-2,3-sialyltransferase (core 2) (S23T2g)
   cmp-n-acetylneuraminate + core2 g => H+ + cmp c9h12n3o8p + keratan sulfate ii biosynthesis, precursor 1  (Golgi apparatus)
   Genes: St3gal4 or LOC100754088 or St3gal2 or LOC113830741

13. beta-N-acetylglucosaminylglycopeptide beta-1,4-galactosyltransferase, Golgi (G14T2g)
   udpgalactose + keratan sulfate ii biosynthesis, precursor 1 => H+ + udp c9h11n2o12p2 + keratan sulfate ii biosynthesis, precursor 2  (Golgi apparatus)
   Genes: B4galt5 or B4galt1 or B4galt3 or B4galt2 or B4galt4

14. N-acetyllactosaminide beta-1,3-N-acetylglucosaminyltransferase, Golgi apparatus (AG13T1g)
   udp-n-acetyl-d-glucosamine + keratan sulfate ii biosynthesis, precursor 2 => H+ + udp c9h11n2o12p2 + keratan sulfate ii biosynthesis, precursor 3  (Golgi apparatus)
   Genes: B3gnt2 or B3gnt4 or B4gat1 or B3gnt7 or B3gntl1 or B3gnt3 or B3gnt8 or B3gnt9

15. beta-N-acetylglucosaminylglycopeptide beta-1,4-galactosyltransferase, Golgi (G14T3g)
   udpgalactose + keratan sulfate ii biosynthesis, precursor 3 => H+ + udp c9h11n2o12p2 + keratan sulfate ii biosynthesis, precursor 4  (Golgi apparatus)
   Genes: B4galt5 or B4galt1 or B4galt3 or B4galt2 or B4galt4

16. N-acetyllactosaminide beta-1,3-N-acetylglucosaminyltransferase, Golgi apparatus (AG13T2g)
   udp-n-acetyl-d-glucosamine + keratan sulfate ii biosynthesis, precursor 4 => H+ + udp c9h11n2o12p2 + keratan sulfate ii biosynthesis, precursor 5  (Golgi apparatus)
   Genes: B3gnt2 or B3gnt4 or B4gat1 or B3gnt7 or B3gntl1 or B3gnt3 or B3gnt8 or B3gnt9

17. galactose/N-acetylglucosamine 6-O-sulfotransferase, Golgi apparatus (S6T1g)
   keratan sulfate ii biosynthesis, precursor 5 + 3'-phosphoadenosine 5'-phosphosulfate; (2r,3s,4r,5r)-5-(6-amino-9h-purin-9-yl)-4-hydroxy-2-({[(sulfonatooxy)phosphinato]oxy}methyl)oxolan-3-yl phosphate => H+ + keratan sulfate ii biosynthesis, precursor 6 + adenosine 3',5'-bismonophosphate  (Golgi apparatus)
   Genes: Chst2 or Chst4 or Chst6

18. beta-N-acetylglucosaminylglycopeptide beta-1,4-galactosyltransferase, Golgi (G14T4g)
   udpgalactose + keratan sulfate ii biosynthesis, precursor 6 => H+ + udp c9h11n2o12p2 + keratan sulfate ii biosynthesis, precursor 7  (Golgi apparatus)
   Genes: B4galt5 or B4galt1 or B4galt3 or B4galt2 or B4galt4

19. N-acetyllactosaminide beta-1,3-N-acetylglucosaminyltransferase, Golgi apparatus (AG13T3g)
   udp-n-acetyl-d-glucosamine + keratan sulfate ii biosynthesis, precursor 7 => H+ + udp c9h11n2o12p2 + keratan sulfate ii biosynthesis, precursor 8  (Golgi apparatus)
   Genes: B3gnt2 or B3gnt4 or B4gat1 or B3gnt7 or B3gntl1 or B3gnt3 or B3gnt8 or B3gnt9

20. galactose/N-acetylglucosamine 6-O-sulfotransferase, Golgi apparatus (S6T2g)
   keratan sulfate ii biosynthesis, precursor 8 + 3'-phosphoadenosine 5'-phosphosulfate; (2r,3s,4r,5r)-5-(6-amino-9h-purin-9-yl)-4-hydroxy-2-({[(sulfonatooxy)phosphinato]oxy}methyl)oxolan-3-yl phosphate => H+ + keratan sulfate ii biosynthesis, precursor 9 + adenosine 3',5'-bismonophosphate  (Golgi apparatus)
   Genes: Chst2 or Chst4 or Chst6

21. beta-N-acetylglucosaminylglycopeptide beta-1,4-galactosyltransferase, Golgi (G14T5g)
   udpgalactose + keratan sulfate ii biosynthesis, precursor 9 => H+ + udp c9h11n2o12p2 + keratan sulfate ii biosynthesis, precursor 10  (Golgi apparatus)
   Genes: B4galt5 or B4galt1 or B4galt3 or B4galt2 or B4galt4

22. galactose/N-acetylglucosamine 6-O-sulfotransferase, Golgi apparatus (S6T3g)
   keratan sulfate ii biosynthesis, precursor 10 + 3'-phosphoadenosine 5'-phosphosulfate; (2r,3s,4r,5r)-5-(6-amino-9h-purin-9-yl)-4-hydroxy-2-({[(sulfonatooxy)phosphinato]oxy}methyl)oxolan-3-yl phosphate => H+ + adenosine 3',5'-bismonophosphate + keratan sulfate ii (core 2-linked)  (Golgi apparatus)
   Genes: Chst1 or Chst3